D-Glutamine and D-glutamate metabolism in Bacteroides thetaiotaomicron (strain ATCC 29148 / DSM 2079 / NCTC 10582 / E50 / VPI-5482)
Subsystem of Path2Models BMID000000141726, a genome-scale metabolic model of Bacteroides thetaiotaomicron (strain ATCC 29148 / DSM 2079 / NCTC 10582 / E50 / VPI-5482). It holds 7 reactions and 34 genes.
The model assigns no subsystems; reactions are grouped by the KEGG pathway of their KEGG reaction, so a group may be only a fragment of its pathway. Arrows are two-way because the pipeline did not curate directions.

1. L-Glutamine amidohydrolase, EC 1.4.1.13, 1.4.7.1, 3.5.1.2, 3.5.1.38, 4.3.3.6, 6.3.5.4, 6.3.5.5
   H2O + L-glutamine zwitterion <-> NH4(+) + L-glutamate  (intracellular)
   Genes: BT_2571 or BT_0543 or BT_0785 or BT_4339 or MetaCyc_GJXV_553_MONOMER or MetaCyc_GJXV_554_MONOMER or MetaCyc_GJXV_555_MONOMER or MetaCyc_GJXV_3439_MONOMER or MetaCyc_GJXV_3543_MONOMER or MetaCyc_GJXV_3547_MONOMER or MetaCyc_GJXV_3557_MONOMER or MetaCyc_GJXV_3569_MONOMER or MetaCyc_GJXV_3578_MONOMER or MetaCyc_GJXV_3592_MONOMER or MetaCyc_GJXV_3612_MONOMER or MetaCyc_GJXV_3940_MONOMER or MetaCyc_GJXV_4390_MONOMER or MetaCyc_GJXV_558_MONOMER or MetaCyc_GJXV_2619_MONOMER

2. L-Glutamate:NADP+ oxidoreductase (deaminating), EC 1.4.1.13, 1.4.1.2, 1.4.1.3, 1.4.1.4
   H2O + NADP(+) + L-glutamate <-> H(+) + NH4(+) + 2-oxoglutarate + NADPH  (intracellular)
   Genes: BT_1970 or BT_1973 or BT_0552 or BT_0553 or BT_1476 or BT_2415 or BT_4310 or MetaCyc_GJXV_554_MONOMER or MetaCyc_GJXV_555_MONOMER or MetaCyc_GJXV_4390_MONOMER or MetaCyc_GJXV_2009_MONOMER or MetaCyc_GJXV_2012_MONOMER

3. L-glutamate:NAD+ oxidoreductase (deaminating), EC 1.4.1.2, 1.4.1.3, 1.4.1.4
   H2O + NAD(+) + L-glutamate <-> H(+) + NADH(2-) + NH4(+) + 2-oxoglutarate  (intracellular)
   Genes: BT_1970 or BT_1973 or BT_0552 or BT_0553 or BT_1476 or BT_2415 or BT_4310

4. D-Glutamine amidohydrolase, EC 3.5.1.2, 3.5.1.35, 3.5.1.38
   NH4(+) + D-glutamate <-> D-glutamine + H2O  (intracellular)
   Genes: BT_2571

5. glutamate racemase, EC 5.1.1.3
   L-glutamate <-> D-glutamate  (intracellular)
   Genes: BT_3722 or MetaCyc_GJXV_3788_MONOMER

6. UDP-N-acetylmuramoyl-L-alanine:D-glutamate ligase(ADP-forming), EC 6.3.2.9
   H(+) + ADP + phosphate + UDP-N-acetylmuramoyl-L-alanyl-D-glutamate(4-) <-> UDP-N-acetylmuramoyl-L-alaninate(3-) + ATP + D-glutamate  (intracellular)
   Genes: BT_3450 or MetaCyc_GJXV_3516_MONOMER

7. UDP-N-acetylmuramate:L-alanine ligase (ADP-forming), EC 6.3.2.8
   H(+) + UDP-N-acetylmuramoyl-L-alaninate(3-) + ADP + phosphate <-> ATP + L-alanine zwitterion + UDP-N-acetyl-alpha-D-muramate  (intracellular)
   Genes: BT_3447 or MetaCyc_GJXV_3513_MONOMER

Genes: BT_1970, BT_1973, BT_0552, BT_0553, BT_1476, BT_2415, BT_4310, MetaCyc_GJXV_554_MONOMER, MetaCyc_GJXV_555_MONOMER, MetaCyc_GJXV_4390_MONOMER, MetaCyc_GJXV_2009_MONOMER, MetaCyc_GJXV_2012_MONOMER, BT_2571, BT_0543, BT_0785, BT_4339, MetaCyc_GJXV_553_MONOMER, MetaCyc_GJXV_3439_MONOMER, MetaCyc_GJXV_3543_MONOMER, MetaCyc_GJXV_3547_MONOMER, MetaCyc_GJXV_3557_MONOMER, MetaCyc_GJXV_3569_MONOMER, MetaCyc_GJXV_3578_MONOMER, MetaCyc_GJXV_3592_MONOMER, MetaCyc_GJXV_3612_MONOMER, MetaCyc_GJXV_3940_MONOMER, MetaCyc_GJXV_558_MONOMER, MetaCyc_GJXV_2619_MONOMER, BT_3447, MetaCyc_GJXV_3513_MONOMER, BT_3450, MetaCyc_GJXV_3516_MONOMER, BT_3722, MetaCyc_GJXV_3788_MONOMER